KBase model GCF_001484065.1: genome-scale metabolic model of Pannonibacter phragmitetus

The model has 1338 reactions, 1207 metabolites and 1124 genes. Metabolites by compartment: cytosol 1102, extracellular space 105.
The model file names no subsystems; reactions are grouped by the subsystem or pathway that their identifiers have in BiGG, VMH, KEGG or MetaCyc, so a group may be only a fragment of its pathway.

Subsystems (reactions, genes):
- Reactions with no subsystem: 210, 225
- Exchange and demand reactions: 107, 0
- Glycerophospholipid metabolism: 97, 17
- Purine metabolism: 65, 63
- Transport: 61, 115
- Pyrimidine metabolism: 48, 39
- Transport, Inner Membrane: 41, 103
- Porphyrin and chlorophyll metabolism: 36, 27
- Fatty acid biosynthesis: 30, 28
- Glycine, serine and threonine metabolism: 27, 45
- Arginine and proline metabolism: 21, 31
- Valine, leucine and isoleucine degradation: 21, 33
- Glycolysis / Gluconeogenesis: 19, 39
- Pentose phosphate pathway: 19, 27
- Phenylalanine, tyrosine and tryptophan biosynthesis: 19, 20
- Lipopolysaccharide biosynthesis: 18, 10
- Cysteine and methionine metabolism: 17, 20
- Fatty acid elongation: 17, 18
- Glyoxylate and dicarboxylate metabolism: 17, 26
- Histidine metabolism: 16, 26
- Folate biosynthesis: 15, 9
- Nicotinate and nicotinamide metabolism: 15, 12
- Ubiquinone and other terpenoid-quinone biosynthesis: 15, 16
- Oxidative Phosphorylation: 14, 30
- Alanine, aspartate and glutamate metabolism: 13, 24
- Amino sugar and nucleotide sugar metabolism: 13, 17
- Pentose and glucuronate interconversions: 12, 17
- Terpenoid backbone biosynthesis: 12, 5
- Inorganic Ion Transport and Metabolism: 12, 26
- Vitamin B6 metabolism: 11, 7
- Citrate cycle (TCA cycle): 11, 14
- Pantothenate and CoA biosynthesis: 11, 9
- Fructose and mannose metabolism: 10, 11
- Lysine biosynthesis: 10, 8
- Lipopolysaccharide Biosynthesis / Recycling: 10, 0
- Riboflavin metabolism: 9, 6
- Valine, leucine and isoleucine biosynthesis: 9, 9
- Pyruvate metabolism: 9, 15
- Propanoate metabolism: 8, 12
- Tyrosine metabolism: 8, 8
- One carbon pool by folate: 8, 7
- Peptidoglycan biosynthesis: 7, 5
- Benzoate degradation: 7, 12
- Thiamine metabolism: 7, 8
- Tryptophan metabolism: 7, 6
- Streptomycin biosynthesis: 7, 9
- Galactose metabolism: 7, 8
- Glutathione metabolism: 5, 13
- Starch and sucrose metabolism: 5, 4
- beta-Alanine metabolism: 5, 24
- Alternate Carbon Metabolism: 5, 6
- Nitrogen metabolism: 5, 9
- Inositol phosphate metabolism: 5, 7
- Cofactor and Prosthetic Group Biosynthesis: 5, 6
- Fatty Acid Degradation: 5, 19
- Phenylalanine metabolism: 5, 10
- Naphthalene degradation: 4, 4
- Carbon fixation in photosynthetic organisms: 4, 7
- Sulfur metabolism: 4, 5
- Ascorbate and aldarate metabolism: 4, 3
- Butanoate metabolism: 4, 11
- Carotenoid biosynthesis: 3, 1
- D-Alanine metabolism: 3, 2
- L-idonate degradation: 3, 6
- Lysine degradation: 3, 4
- D-Glutamine and D-glutamate metabolism: 3, 3
- Synthesis and degradation of ketone bodies: 3, 7
- Glycerolipid metabolism: 3, 15
- Cysteine Metabolism: 2, 4
- glycerol-3-phosphate to cytochrome bo oxidase electron transfer: 2, 1
- Taurine and hypotaurine metabolism: 2, 2
- Transport, Vacuolar: 2, 2
- Methane metabolism: 2, 4
- superpathway of chorismate metabolism: 2, 1
- Citric Acid Cycle: 2, 4
- adenosylcobalamin biosynthesis II (aerobic): 2, 3
- aerobic respiration I (cytochrome c): 2, 5
- Transport, extracellular: 2, 2
- long-chain fatty acid activation: 2, 7
- Lipid A-core biosynthesis (E. coli K-12): 2, 0
- Biosynthesis of siderophore group nonribosomal peptides: 1, 1
- superpathway of (Kdo)2-lipid A biosynthesis: 1, 1
- (aminomethyl)phosphonate degradation: 1, 1
- Polycyclic aromatic hydrocarbon degradation: 1, 2
- Purine and Pyrimidine Biosynthesis: 1, 1
- poly(ribitol phosphate) wall teichoic acid biosynthesis I (B. subtilis): 1, 2
- Cyanoamino acid metabolism: 1, 5
- Vitamin B12 metabolism: 1, 1
- Butirosin and neomycin biosynthesis: 1, 1
- catechol degradation to beta-ketoadipate: 1, 2
- superpathway of phospholipid biosynthesis I (bacteria): 1, 2
- Peptidoglycan Metabolism: 1, 2
- superoxide radicals degradation: 1, 2
- Dioxin degradation: 1, 2
- Oxidoreduction of electron transfer metabolites: 1, 14
- rubber biosynthesis: 1, 1
- Alanine and Aspartate Metabolism: 1, 3
- heterolactic fermentation: 1, 1
- ATP biosynthesis: 1, 6
- Biotin metabolism: 1, 2
- superpathway of methylglyoxal degradation: 1, 1
- acetoin degradation: 1, 3
- Selenocompound metabolism: 1, 1
- L-methionine salvage from L-homocysteine: 1, 1
- Methionine and cysteine metabolism: 1, 1
- L-valine degradation I: 1, 1
- Valine, leucine, and isoleucine metabolism: 1, 7
- Carbon fixation pathways in prokaryotes: 1, 4
- superpathway of cytosolic glycolysis (plants), pyruvate dehydrogenase and TCA cycle: 1, 3
- Channel-type facilitator: 1, 3
- Carbohydrates and related molecules: 1, 1
- trehalose biosynthesis I: 1, 1
- Inositol Metabolism: 1, 1
- Nucleotide Metabolism: 1, 1
- Aminobenzoate degradation: 1, 1
- superpathway of histidine, purine, and pyrimidine biosynthesis: 1, 1
- Transport, Outer Membrane Porin: 1, 1
- pentose phosphate pathway (oxidative branch) I: 1, 1
- Fatty acid activation: 1, 7
- Fatty acid synthesis: 1, 0
- Threonine and Lysine Metabolism: 1, 0
- L-lysine biosynthesis I: 1, 0
- Teichoic acid biosynthesis: 1, 0
- Lipids: 1, 0
- L-leucine degradation I: 1, 0

Biomass reaction GramNegativeBiomass auto biomass: 35.5403 H2O + 40.1102 ATP + 0.00309647 NAD + 0.00309647 NADP + 0.00309647 CoA + 0.00309647 FAD + 0.00309647 Pyridoxal phosphate + 0.00309647 S-Adenosyl-L-methionine + 0.219088 L-Glutamate + 0.00309647 Heme + 0.00309647 Mn2+ + 0.50987 Glycine + 0.00309647 Zn2+ + 0.427934 L-Alanine + 0.135407 GTP + 0.285438 L-Lysine + 0.200831 L-Aspartate + 0.00309647 GSH + 0.00309647 Sulfate + 0.246697 L-Arginine + 0.0841036 CTP + 0.219088 L-Glutamine + 0.179456 L-Serine + 0.00309647 TPP + 0.00309647 Cu2+ + 0.127801 L-Methionine + 0.0908319 UTP + 0.00309647 Ca2+ + 0.0472019 L-Tryptophan + 0.154519 L-Phenylalanine + 0.120677 L-Tyrosine + 0.0761465 L-Cysteine + 0.00309647 Tetrahydrofolate + 0.00309647 Cl- + 0.375389 L-Leucine + 0.0117255 dATP + 0.00309647 Putrescine + 0.0792636 L-Histidine + 0.184355 L-Proline + 0.200831 L-Asparagine + 0.00309647 Co2+ + 0.352233 L-Valine + 0.211073 L-Threonine + 0.00309647 Calomide + 0.00309647 10-Formyltetrahydrofolate + 0.00309647 K+ + 0.00309647 Riboflavin + 0.0203114 dGTP + 0.00309647 Mg + 0.00309647 Spermidine + 0.241799 L-Isoleucine + 0.00309647 5-Methyltetrahydrofolate + 0.0203114 dCTP + 0.0117255 TTP + 0.00309647 Siroheme + 0.0250106 Bactoprenyl diphosphate + 0.00309647 Fe2+ + 0.00309647 fe3 + 0.00309647 ACP + 0.00309647 2-Demethylmenaquinone 8 + 0.0250106 core oligosaccharide lipid A + 0.00309647 Menaquinone 8 + 0.010648 phosphatidylethanolamine dioctadecanoyl + 0.010648 Phosphatidylglycerol dioctadecanoyl + 0.00309647 Ubiquinone-8 + 0.0250106 Peptidoglycan polymer (n subunits) + 0.010648 Diisoheptadecanoylphosphatidylethanolamine + 0.010648 Dianteisoheptadecanoylphosphatidylethanolamine + 0.010648 Diisoheptadecanoylphosphatidylglycerol + 0.010648 Dianteisoheptadecanoylphosphatidylglycerol + 0.010648 Stearoylcardiolipin (B. subtilis) + 0.010648 Isoheptadecanoylcardiolipin (B. subtilis) + 0.010648 Anteisoheptadecanoylcardiolipin (B. subtilis) + Protein biosynthesis + DNA replication + RNA transcription => 40 ADP + 39.9969 Phosphate + 0.484592 PPi + 40 H+ + 0.00309647 Dimethylbenzimidazole + 0.00309647 Cobinamide + Biomass + 0.00309647 apo-ACP + 0.0250106 Peptidoglycan polymer (n-1 subunits)